Fructose and mannose metabolism in [Firmicutes] bacterium CAG:345 (metagenomic species pangenome msp_0955)
Subsystem of Gut microbiome atlas model msp_0955, a genome-scale metabolic model of [Firmicutes] bacterium CAG:345 (metagenomic species pangenome msp_0955). It holds 5 reactions.
The model file names no subsystems; reactions are grouped by the subsystem or pathway that their identifiers have in BiGG, VMH, KEGG or MetaCyc, so a group may be only a fragment of its pathway.

1. D-Glucitol:NAD+ 2-oxidoreductase (rxn00634), EC 1.1.1.14, 1.1.1.15
   NAD + Sorbitol ⇌ NADH + H+ + D-Fructose  (cytosol)

2. ATP:D-fructose-1-phosphate 6-phosphotransferase (rxn01492), EC 2.7.1.56
   ATP + D-fructose-1-phosphate → ADP + D-fructose-1,6-bisphosphate  (cytosol)

3. D-Fructose 1-phosphate D-glyceraldehyde-3-phosphate-lyase (rxn01870), EC 4.1.2.13
   D-fructose-1-phosphate → Glycerone-phosphate + D-Glyceraldehyde  (cytosol)

4. GDP-L-fucose:NADP+ 4-oxidoreductase (3,5-epimerizing) (rxn03962), EC 1.1.1.271
   NADPH + H+ + GDP-4-dehydro-D-rhamnose → NADP + GDP-L-fucose  (cytosol)

5. Protein-N(pai)-phosphohistidine:sugar N(pai)-phosphotransferase (rxn06224), EC 2.7.1.69
   H+ + D-Mannitol + Protein N-pros-phosphohistidine → D-mannitol-1-phosphate + Protein histidine  (cytosol)